A KEGG organism pathway
Organism: Liolophura japonica (common chiton) (Eukaryotes > Animals > other Protostomes > Mollusks)
Derived from the reference map by orthology, which does not show that the pathway is active here.
Only part of this genome's gene assignments is listed here.

Reaction sequence 1
Step 1: Acetyl-[acyl-carrier protein] + Malonyl-[acyl-carrier protein] => Acetoacetyl-[acp]. Acetyl-[acyl-carrier protein] + Malonyl-[acyl-carrier protein] <=> Acetoacetyl-[acp] + CO2 + Acyl-carrier protein (R04355, EC 2.3.1.179, 2.3.1.85). Catalysed by fatty acid synthase, animal type: 135473004; 3-oxoacyl-[acyl-carrier-protein] synthase II: 135477217.
Step 2: Acetoacetyl-[acp] => (3R)-3-Hydroxybutanoyl-[acyl-carrier protein]. (3R)-3-Hydroxybutanoyl-[acyl-carrier protein] + NADP+ <=> Acetoacetyl-[acp] + NADPH + H+ (R04533, EC 2.3.1.85). Catalysed by fatty acid synthase, animal type: 135473004.
Step 3: (3R)-3-Hydroxybutanoyl-[acyl-carrier protein] => But-2-enoyl-[acyl-carrier protein]. (3R)-3-Hydroxybutanoyl-[acyl-carrier protein] <=> But-2-enoyl-[acyl-carrier protein] + H2O (R04428, EC 2.3.1.85). Catalysed by fatty acid synthase, animal type: 135473004.
Step 4: But-2-enoyl-[acyl-carrier protein] => Butyryl-[acp]. Butyryl-[acp] + NADP+ <=> But-2-enoyl-[acyl-carrier protein] + NADPH + H+ (R04430, EC 2.3.1.85, 1.3.1.-). Catalysed by fatty acid synthase, animal type: 135473004; mitochondrial enoyl-[acyl-carrier protein] reductase / trans-2-enoyl-CoA reductase: 135461351.
Step 5: Butyryl-[acp] + Malonyl-[acyl-carrier protein] => 3-Oxohexanoyl-[acp]. Butyryl-[acp] + Malonyl-[acyl-carrier protein] <=> 3-Oxohexanoyl-[acp] + CO2 + Acyl-carrier protein (R04952, EC 2.3.1.179, 2.3.1.85). Catalysed by fatty acid synthase, animal type: 135473004; 3-oxoacyl-[acyl-carrier-protein] synthase II: 135477217.
Step 6: 3-Oxohexanoyl-[acp] => (3R)-3-Hydroxyhexanoyl-[acyl-carrier protein]. (3R)-3-Hydroxyhexanoyl-[acyl-carrier protein] + NADP+ <=> 3-Oxohexanoyl-[acp] + NADPH + H+ (R04953, EC 2.3.1.85). Catalysed by fatty acid synthase, animal type: 135473004.
Step 7: (3R)-3-Hydroxyhexanoyl-[acyl-carrier protein] => trans-Hex-2-enoyl-[acp]. (3R)-3-Hydroxyhexanoyl-[acyl-carrier protein] <=> trans-Hex-2-enoyl-[acp] + H2O (R04954, EC 2.3.1.85). Catalysed by fatty acid synthase, animal type: 135473004.
Step 8: trans-Hex-2-enoyl-[acp] => Hexanoyl-[acp]. Hexanoyl-[acp] + NADP+ <=> trans-Hex-2-enoyl-[acp] + NADPH + H+ (R04956, EC 2.3.1.85, 1.3.1.-). Catalysed by fatty acid synthase, animal type: 135473004; mitochondrial enoyl-[acyl-carrier protein] reductase / trans-2-enoyl-CoA reductase: 135461351.
Step 9: Hexanoyl-[acp] + Malonyl-[acyl-carrier protein] => 3-Oxooctanoyl-[acp]. Hexanoyl-[acp] + Malonyl-[acyl-carrier protein] <=> 3-Oxooctanoyl-[acp] + CO2 + Acyl-carrier protein (R04957, EC 2.3.1.179, 2.3.1.85). Catalysed by fatty acid synthase, animal type: 135473004; 3-oxoacyl-[acyl-carrier-protein] synthase II: 135477217.
Step 10: 3-Oxooctanoyl-[acp] => (3R)-3-Hydroxyoctanoyl-[acyl-carrier protein]. (3R)-3-Hydroxyoctanoyl-[acyl-carrier protein] + NADP+ <=> 3-Oxooctanoyl-[acp] + NADPH + H+ (R04536, EC 2.3.1.85). Catalysed by fatty acid synthase, animal type: 135473004.
Step 11: (3R)-3-Hydroxyoctanoyl-[acyl-carrier protein] => trans-Oct-2-enoyl-[acp]. (3R)-3-Hydroxyoctanoyl-[acyl-carrier protein] <=> trans-Oct-2-enoyl-[acp] + H2O (R04537, EC 2.3.1.85). Catalysed by fatty acid synthase, animal type: 135473004.
Step 12: trans-Oct-2-enoyl-[acp] => Octanoyl-[acp]. Octanoyl-[acp] + NADP+ <=> trans-Oct-2-enoyl-[acp] + NADPH + H+ (R04959, EC 2.3.1.85, 1.3.1.-). Catalysed by fatty acid synthase, animal type: 135473004; mitochondrial enoyl-[acyl-carrier protein] reductase / trans-2-enoyl-CoA reductase: 135461351.
Step 13: Octanoyl-[acp] + Malonyl-[acyl-carrier protein] => 3-Oxodecanoyl-[acp]. Octanoyl-[acp] + Malonyl-[acyl-carrier protein] <=> 3-Oxodecanoyl-[acp] + CO2 + Acyl-carrier protein (R04960, EC 2.3.1.179, 2.3.1.85). Catalysed by fatty acid synthase, animal type: 135473004; 3-oxoacyl-[acyl-carrier-protein] synthase II: 135477217.
Step 14: 3-Oxodecanoyl-[acp] => (3R)-3-Hydroxydecanoyl-[acyl-carrier protein]. (3R)-3-Hydroxydecanoyl-[acyl-carrier protein] + NADP+ <=> 3-Oxodecanoyl-[acp] + NADPH (R04534, EC 2.3.1.85). Catalysed by fatty acid synthase, animal type: 135473004.
Step 15: (3R)-3-Hydroxydecanoyl-[acyl-carrier protein] => trans-Dec-2-enoyl-[acp]. (3R)-3-Hydroxydecanoyl-[acyl-carrier protein] <=> trans-Dec-2-enoyl-[acp] + H2O (R04535, EC 2.3.1.85). Catalysed by fatty acid synthase, animal type: 135473004.
Step 16: trans-Dec-2-enoyl-[acp] => Decanoyl-[acp]. Decanoyl-[acp] + NADP+ <=> trans-Dec-2-enoyl-[acp] + NADPH + H+ (R04962, EC 2.3.1.85, 1.3.1.-). Catalysed by fatty acid synthase, animal type: 135473004; mitochondrial enoyl-[acyl-carrier protein] reductase / trans-2-enoyl-CoA reductase: 135461351.
Step 17: Decanoyl-[acp] + Malonyl-[acyl-carrier protein] => 3-Oxododecanoyl-[acp]. Decanoyl-[acp] + Malonyl-[acyl-carrier protein] <=> 3-Oxododecanoyl-[acp] + CO2 + Acyl-carrier protein (R04963, EC 2.3.1.179, 2.3.1.85). Catalysed by fatty acid synthase, animal type: 135473004; 3-oxoacyl-[acyl-carrier-protein] synthase II: 135477217.
Step 18: 3-Oxododecanoyl-[acp] => (3R)-3-Hydroxydodecanoyl-[acyl-carrier protein]. (3R)-3-Hydroxydodecanoyl-[acyl-carrier protein] + NADP+ <=> 3-Oxododecanoyl-[acp] + NADPH + H+ (R04964, EC 2.3.1.85). Catalysed by fatty acid synthase, animal type: 135473004.
Step 19: (3R)-3-Hydroxydodecanoyl-[acyl-carrier protein] => trans-Dodec-2-enoyl-[acp]. (3R)-3-Hydroxydodecanoyl-[acyl-carrier protein] <=> trans-Dodec-2-enoyl-[acp] + H2O (R04965, EC 2.3.1.85). Catalysed by fatty acid synthase, animal type: 135473004.
Step 20: trans-Dodec-2-enoyl-[acp] => Dodecanoyl-[acyl-carrier protein]. Dodecanoyl-[acyl-carrier protein] + NADP+ <=> trans-Dodec-2-enoyl-[acp] + NADPH + H+ (R04725, EC 2.3.1.85, 1.3.1.-). Catalysed by fatty acid synthase, animal type: 135473004; mitochondrial enoyl-[acyl-carrier protein] reductase / trans-2-enoyl-CoA reductase: 135461351.
Step 21: Dodecanoyl-[acyl-carrier protein] + Malonyl-[acyl-carrier protein] => 3-Oxotetradecanoyl-[acp]. Dodecanoyl-[acyl-carrier protein] + Malonyl-[acyl-carrier protein] <=> 3-Oxotetradecanoyl-[acp] + CO2 + Acyl-carrier protein (R04726, EC 2.3.1.179, 2.3.1.85). Catalysed by fatty acid synthase, animal type: 135473004; 3-oxoacyl-[acyl-carrier-protein] synthase II: 135477217.
Step 22: 3-Oxotetradecanoyl-[acp] => (3R)-3-Hydroxytetradecanoyl-[acyl-carrier protein]. (3R)-3-Hydroxytetradecanoyl-[acyl-carrier protein] + NADP+ <=> 3-Oxotetradecanoyl-[acp] + NADPH + H+ (R04566, EC 2.3.1.85). Catalysed by fatty acid synthase, animal type: 135473004.
Step 23: (3R)-3-Hydroxytetradecanoyl-[acyl-carrier protein] => trans-Tetradec-2-enoyl-[acp]. (3R)-3-Hydroxytetradecanoyl-[acyl-carrier protein] <=> trans-Tetradec-2-enoyl-[acp] + H2O (R04568, EC 2.3.1.85). Catalysed by fatty acid synthase, animal type: 135473004.
Step 24: trans-Tetradec-2-enoyl-[acp] => Tetradecanoyl-[acp]. Tetradecanoyl-[acp] + NADP+ <=> trans-Tetradec-2-enoyl-[acp] + NADPH + H+ (R04967, EC 2.3.1.85, 1.3.1.-). Catalysed by fatty acid synthase, animal type: 135473004; mitochondrial enoyl-[acyl-carrier protein] reductase / trans-2-enoyl-CoA reductase: 135461351.
Step 25: Tetradecanoyl-[acp] + Malonyl-[acyl-carrier protein] => 3-Oxohexadecanoyl-[acp]. Tetradecanoyl-[acp] + Malonyl-[acyl-carrier protein] <=> 3-Oxohexadecanoyl-[acp] + CO2 + Acyl-carrier protein (R04968, EC 2.3.1.179, 2.3.1.85). Catalysed by fatty acid synthase, animal type: 135473004; 3-oxoacyl-[acyl-carrier-protein] synthase II: 135477217.
Step 26: 3-Oxohexadecanoyl-[acp] => (3R)-3-Hydroxypalmitoyl-[acyl-carrier protein]. (3R)-3-Hydroxypalmitoyl-[acyl-carrier protein] + NADP+ <=> 3-Oxohexadecanoyl-[acp] + NADPH + H+ (R04543, EC 2.3.1.85). Catalysed by fatty acid synthase, animal type: 135473004.
Step 27: (3R)-3-Hydroxypalmitoyl-[acyl-carrier protein] => trans-Hexadec-2-enoyl-[acp]. (3R)-3-Hydroxypalmitoyl-[acyl-carrier protein] <=> trans-Hexadec-2-enoyl-[acp] + H2O (R04544, EC 2.3.1.85). Catalysed by fatty acid synthase, animal type: 135473004.
Step 28: trans-Hexadec-2-enoyl-[acp] => Hexadecanoyl-[acp]. Hexadecanoyl-[acp] + NADP+ <=> trans-Hexadec-2-enoyl-[acp] + NADPH + H+ (R04970, EC 2.3.1.85, 1.3.1.-). Catalysed by fatty acid synthase, animal type: 135473004; mitochondrial enoyl-[acyl-carrier protein] reductase / trans-2-enoyl-CoA reductase: 135461351.

Reaction sequence 2
Step 1: Palmitoyl-CoA => trans-Hexadec-2-enoyl-CoA. Palmitoyl-CoA + FAD <=> trans-Hexadec-2-enoyl-CoA + FADH2 (R01279, EC 1.3.8.7, 1.3.8.8, 1.3.8.9). Catalysed by acyl-CoA dehydrogenase: 135480230; long-chain-acyl-CoA dehydrogenase: 135481874; very long chain acyl-CoA dehydrogenase: 135479326.
Step 2: trans-Hexadec-2-enoyl-CoA <=> (S)-3-Hydroxyhexadecanoyl-CoA. (S)-3-Hydroxyhexadecanoyl-CoA <=> trans-Hexadec-2-enoyl-CoA + H2O (R04738, EC 4.2.1.17). Catalysed by enoyl-CoA hydratase: 135466780; enoyl-CoA hydratase / 3-hydroxyacyl-CoA dehydrogenase / 3,2-trans-enoyl-CoA isomerase: 135478050; enoyl-CoA hydratase / long-chain 3-hydroxyacyl-CoA dehydrogenase: 135481232.
Step 3: (S)-3-Hydroxyhexadecanoyl-CoA <=> 3-Oxopalmitoyl-CoA. (S)-3-Hydroxyhexadecanoyl-CoA + NAD+ <=> 3-Oxopalmitoyl-CoA + NADH + H+ (R04737, EC 1.1.1.211, 1.1.1.35). Catalysed by 3-hydroxyacyl-CoA dehydrogenase: 135461306; enoyl-CoA hydratase / 3-hydroxyacyl-CoA dehydrogenase / 3,2-trans-enoyl-CoA isomerase: 135478050; enoyl-CoA hydratase / long-chain 3-hydroxyacyl-CoA dehydrogenase: 135481232.
Step 4: 3-Oxopalmitoyl-CoA <=> Tetradecanoyl-CoA + Acetyl-CoA. Tetradecanoyl-CoA + Acetyl-CoA <=> CoA + 3-Oxopalmitoyl-CoA (R03991, EC 2.3.1.16). Catalysed by acetyl-CoA acyltransferase 2: 135466545; acetyl-CoA acyltransferase: 135470025; acetyl-CoA acyltransferase 1: 135477606.
Step 5: Tetradecanoyl-CoA => trans-Tetradec-2-enoyl-CoA. Tetradecanoyl-CoA + FAD <=> trans-Tetradec-2-enoyl-CoA + FADH2 (R03990, EC 1.3.8.7, 1.3.8.8, 1.3.8.9). Catalysed by acyl-CoA dehydrogenase: 135480230; long-chain-acyl-CoA dehydrogenase: 135481874; very long chain acyl-CoA dehydrogenase: 135479326.
Step 6: trans-Tetradec-2-enoyl-CoA <=> (S)-3-Hydroxytetradecanoyl-CoA. (S)-3-Hydroxytetradecanoyl-CoA <=> trans-Tetradec-2-enoyl-CoA + H2O (R04740, EC 4.2.1.17). Catalysed by enoyl-CoA hydratase: 135466780; enoyl-CoA hydratase / 3-hydroxyacyl-CoA dehydrogenase / 3,2-trans-enoyl-CoA isomerase: 135478050; enoyl-CoA hydratase / long-chain 3-hydroxyacyl-CoA dehydrogenase: 135481232.
Step 7: (S)-3-Hydroxytetradecanoyl-CoA <=> 3-Oxotetradecanoyl-CoA. (S)-3-Hydroxytetradecanoyl-CoA + NAD+ <=> 3-Oxotetradecanoyl-CoA + NADH (R04739, EC 1.1.1.211, 1.1.1.35). Catalysed by 3-hydroxyacyl-CoA dehydrogenase: 135461306; enoyl-CoA hydratase / 3-hydroxyacyl-CoA dehydrogenase / 3,2-trans-enoyl-CoA isomerase: 135478050; enoyl-CoA hydratase / long-chain 3-hydroxyacyl-CoA dehydrogenase: 135481232.
Step 8: 3-Oxotetradecanoyl-CoA <=> Lauroyl-CoA + Acetyl-CoA. Lauroyl-CoA + Acetyl-CoA <=> CoA + 3-Oxotetradecanoyl-CoA (R03858, EC 2.3.1.16). Catalysed by acetyl-CoA acyltransferase 2: 135466545; acetyl-CoA acyltransferase: 135470025; acetyl-CoA acyltransferase 1: 135477606.
Step 9: Lauroyl-CoA => 2-trans-Dodecenoyl-CoA. Lauroyl-CoA + FAD <=> 2-trans-Dodecenoyl-CoA + FADH2 (R03857, EC 1.3.8.7, 1.3.8.8). Catalysed by acyl-CoA dehydrogenase: 135480230; long-chain-acyl-CoA dehydrogenase: 135481874.
Step 10: 2-trans-Dodecenoyl-CoA <=> (S)-3-Hydroxydodecanoyl-CoA. (S)-3-Hydroxydodecanoyl-CoA <=> 2-trans-Dodecenoyl-CoA + H2O (R04170, EC 4.2.1.17). Catalysed by enoyl-CoA hydratase: 135466780; enoyl-CoA hydratase / 3-hydroxyacyl-CoA dehydrogenase / 3,2-trans-enoyl-CoA isomerase: 135478050; enoyl-CoA hydratase / long-chain 3-hydroxyacyl-CoA dehydrogenase: 135481232.
Step 11: (S)-3-Hydroxydodecanoyl-CoA <=> 3-Oxododecanoyl-CoA. (S)-3-Hydroxydodecanoyl-CoA + NAD+ <=> 3-Oxododecanoyl-CoA + NADH + H+ (R04741, EC 1.1.1.211, 1.1.1.35). Catalysed by 3-hydroxyacyl-CoA dehydrogenase: 135461306; enoyl-CoA hydratase / 3-hydroxyacyl-CoA dehydrogenase / 3,2-trans-enoyl-CoA isomerase: 135478050; enoyl-CoA hydratase / long-chain 3-hydroxyacyl-CoA dehydrogenase: 135481232.
Step 12: 3-Oxododecanoyl-CoA <=> Decanoyl-CoA + Acetyl-CoA. Decanoyl-CoA + Acetyl-CoA <=> CoA + 3-Oxododecanoyl-CoA (R04742, EC 2.3.1.16). Catalysed by acetyl-CoA acyltransferase 2: 135466545; acetyl-CoA acyltransferase: 135470025; acetyl-CoA acyltransferase 1: 135477606.
Step 13: Decanoyl-CoA => trans-Dec-2-enoyl-CoA. Decanoyl-CoA + FAD <=> trans-Dec-2-enoyl-CoA + FADH2 (R04754, EC 1.3.8.7, 1.3.8.8). Catalysed by acyl-CoA dehydrogenase: 135480230; long-chain-acyl-CoA dehydrogenase: 135481874.
Step 14: trans-Dec-2-enoyl-CoA <=> (S)-Hydroxydecanoyl-CoA. (S)-Hydroxydecanoyl-CoA <=> trans-Dec-2-enoyl-CoA + H2O (R04744, EC 4.2.1.17). Catalysed by enoyl-CoA hydratase: 135466780; enoyl-CoA hydratase / 3-hydroxyacyl-CoA dehydrogenase / 3,2-trans-enoyl-CoA isomerase: 135478050; enoyl-CoA hydratase / long-chain 3-hydroxyacyl-CoA dehydrogenase: 135481232.
Step 15: (S)-Hydroxydecanoyl-CoA <=> 3-Oxodecanoyl-CoA. (S)-Hydroxydecanoyl-CoA + NAD+ <=> 3-Oxodecanoyl-CoA + NADH + H+ (R04743, EC 1.1.1.211, 1.1.1.35). Catalysed by 3-hydroxyacyl-CoA dehydrogenase: 135461306; enoyl-CoA hydratase / 3-hydroxyacyl-CoA dehydrogenase / 3,2-trans-enoyl-CoA isomerase: 135478050; enoyl-CoA hydratase / long-chain 3-hydroxyacyl-CoA dehydrogenase: 135481232.
Step 16: 3-Oxodecanoyl-CoA <=> Octanoyl-CoA + Acetyl-CoA. Octanoyl-CoA + Acetyl-CoA <=> CoA + 3-Oxodecanoyl-CoA (R03778, EC 2.3.1.16). Catalysed by acetyl-CoA acyltransferase 2: 135466545; acetyl-CoA acyltransferase: 135470025; acetyl-CoA acyltransferase 1: 135477606.
Step 17: Octanoyl-CoA => trans-Oct-2-enoyl-CoA. Octanoyl-CoA + FAD <=> trans-Oct-2-enoyl-CoA + FADH2 (R03777, EC 1.3.8.7, 1.3.8.8). Catalysed by acyl-CoA dehydrogenase: 135480230; long-chain-acyl-CoA dehydrogenase: 135481874.
Step 18: trans-Oct-2-enoyl-CoA <=> (S)-3-Hydroxyoctanoyl-CoA. (S)-3-Hydroxyoctanoyl-CoA <=> trans-Oct-2-enoyl-CoA + H2O (R04746, EC 4.2.1.17). Catalysed by enoyl-CoA hydratase: 135466780; enoyl-CoA hydratase / 3-hydroxyacyl-CoA dehydrogenase / 3,2-trans-enoyl-CoA isomerase: 135478050; enoyl-CoA hydratase / long-chain 3-hydroxyacyl-CoA dehydrogenase: 135481232.
Step 19: (S)-3-Hydroxyoctanoyl-CoA <=> 3-Oxooctanoyl-CoA. (S)-3-Hydroxyoctanoyl-CoA + NAD+ <=> 3-Oxooctanoyl-CoA + NADH + H+ (R04745, EC 1.1.1.211, 1.1.1.35). Catalysed by 3-hydroxyacyl-CoA dehydrogenase: 135461306; enoyl-CoA hydratase / 3-hydroxyacyl-CoA dehydrogenase / 3,2-trans-enoyl-CoA isomerase: 135478050; enoyl-CoA hydratase / long-chain 3-hydroxyacyl-CoA dehydrogenase: 135481232.
Step 20: 3-Oxooctanoyl-CoA <=> Hexanoyl-CoA + Acetyl-CoA. Hexanoyl-CoA + Acetyl-CoA <=> CoA + 3-Oxooctanoyl-CoA (R04747, EC 2.3.1.16). Catalysed by acetyl-CoA acyltransferase 2: 135466545; acetyl-CoA acyltransferase: 135470025; acetyl-CoA acyltransferase 1: 135477606.
Step 21: Hexanoyl-CoA => trans-Hex-2-enoyl-CoA. Hexanoyl-CoA + FAD <=> trans-Hex-2-enoyl-CoA + FADH2 (R04751, EC 1.3.8.1, 1.3.8.5, 1.3.8.7, 1.3.8.8). Catalysed by butyryl-CoA dehydrogenase: 135479292; acyl-CoA dehydrogenase: 135480230; long-chain-acyl-CoA dehydrogenase: 135481874; short-chain 2-methylacyl-CoA dehydrogenase: 135466728.
Step 22: trans-Hex-2-enoyl-CoA <=> (S)-Hydroxyhexanoyl-CoA. (S)-Hydroxyhexanoyl-CoA <=> trans-Hex-2-enoyl-CoA + H2O (R04749, EC 4.2.1.17). Catalysed by enoyl-CoA hydratase: 135466780; enoyl-CoA hydratase / 3-hydroxyacyl-CoA dehydrogenase / 3,2-trans-enoyl-CoA isomerase: 135478050; enoyl-CoA hydratase / long-chain 3-hydroxyacyl-CoA dehydrogenase: 135481232.
Step 23: (S)-Hydroxyhexanoyl-CoA <=> 3-Oxohexanoyl-CoA. (S)-Hydroxyhexanoyl-CoA + NAD+ <=> 3-Oxohexanoyl-CoA + NADH + H+ (R04748, EC 1.1.1.211, 1.1.1.35). Catalysed by 3-hydroxyacyl-CoA dehydrogenase: 135461306; enoyl-CoA hydratase / 3-hydroxyacyl-CoA dehydrogenase / 3,2-trans-enoyl-CoA isomerase: 135478050; enoyl-CoA hydratase / long-chain 3-hydroxyacyl-CoA dehydrogenase: 135481232.
Step 24: 3-Oxohexanoyl-CoA <=> Butanoyl-CoA + Acetyl-CoA. Acetyl-CoA + Butanoyl-CoA <=> CoA + 3-Oxohexanoyl-CoA (R01177, EC 2.3.1.16, 2.3.1.9). Catalysed by acetyl-CoA C-acetyltransferase: 135468708, 135482399; acetyl-CoA acyltransferase 2: 135466545; acetyl-CoA acyltransferase: 135470025; acetyl-CoA acyltransferase 1: 135477606.
Step 25: Butanoyl-CoA <=> Crotonoyl-CoA. Butanoyl-CoA + FAD <=> FADH2 + Crotonoyl-CoA (R01175, EC 1.3.8.1, 1.3.8.7). Catalysed by butyryl-CoA dehydrogenase: 135479292; acyl-CoA dehydrogenase: 135480230; short-chain 2-methylacyl-CoA dehydrogenase: 135466728.
Step 26: Crotonoyl-CoA <=> (S)-3-Hydroxybutanoyl-CoA. (S)-3-Hydroxybutanoyl-CoA <=> Crotonoyl-CoA + H2O (R03026, EC 4.2.1.17). Catalysed by enoyl-CoA hydratase: 135466780; enoyl-CoA hydratase / 3-hydroxyacyl-CoA dehydrogenase / 3,2-trans-enoyl-CoA isomerase: 135478050; enoyl-CoA hydratase / long-chain 3-hydroxyacyl-CoA dehydrogenase: 135481232.
Step 27: (S)-3-Hydroxybutanoyl-CoA <=> Acetoacetyl-CoA. (S)-3-Hydroxybutanoyl-CoA + NAD+ <=> Acetoacetyl-CoA + NADH + H+ (R01975, EC 1.1.1.35). Catalysed by 3-hydroxyacyl-CoA dehydrogenase: 135461306; enoyl-CoA hydratase / 3-hydroxyacyl-CoA dehydrogenase / 3,2-trans-enoyl-CoA isomerase: 135478050.
Step 28: Acetoacetyl-CoA <=> Acetyl-CoA. 2 Acetyl-CoA <=> CoA + Acetoacetyl-CoA (R00238, EC 2.3.1.16, 2.3.1.9). Catalysed by acetyl-CoA C-acetyltransferase: 135468708, 135482399; acetyl-CoA acyltransferase 2: 135466545; acetyl-CoA acyltransferase: 135470025; acetyl-CoA acyltransferase 1: 135477606.

Reaction sequence 3
Step 1: Acyl-CoA + Acetyl-CoA => 3-Oxoacyl-CoA. Acyl-CoA + Acetyl-CoA <=> CoA + 3-Oxoacyl-CoA (R00391, EC 2.3.1.16). Catalysed by acetyl-CoA acyltransferase 2: 135466545; acetyl-CoA acyltransferase: 135470025.
Step 2: 3-Oxoacyl-CoA => (3S)-3-Hydroxyacyl-CoA. (3S)-3-Hydroxyacyl-CoA + NAD+ <=> 3-Oxoacyl-CoA + NADH + H+ (R01778, EC 1.1.1.211, 1.1.1.35). Catalysed by 3-hydroxyacyl-CoA dehydrogenase: 135461306; enoyl-CoA hydratase / long-chain 3-hydroxyacyl-CoA dehydrogenase: 135481232.
Step 3: (3S)-3-Hydroxyacyl-CoA => trans-2,3-Dehydroacyl-CoA. (3S)-3-Hydroxyacyl-CoA <=> trans-2,3-Dehydroacyl-CoA + H2O (R02685, EC 4.2.1.17). Catalysed by enoyl-CoA hydratase: 135466780; enoyl-CoA hydratase / long-chain 3-hydroxyacyl-CoA dehydrogenase: 135481232.
Step 4: trans-2,3-Dehydroacyl-CoA => Acyl-CoA. Acyl-CoA + NADP+ <=> trans-2,3-Dehydroacyl-CoA + NADPH + H+ (R07162, EC 1.3.1.38). Catalysed by mitochondrial enoyl-[acyl-carrier protein] reductase / trans-2-enoyl-CoA reductase: 135461351.
Step 5: From the substrate of step 1: Butanoyl-CoA + Acetyl-CoA <=> 3-Oxohexanoyl-CoA. Reaction R01177 (135468708, 135482399, 135466545, 135470025, 135477606), as in step 24 of reaction sequence 2.
Step 6: 3-Oxohexanoyl-CoA <=> (S)-Hydroxyhexanoyl-CoA. Reaction R04748 (135461306, 135478050, 135481232), as in step 23 of reaction sequence 2.
Step 7: (S)-Hydroxyhexanoyl-CoA <=> trans-Hex-2-enoyl-CoA. Reaction R04749 (135466780, 135478050, 135481232), as in step 22 of reaction sequence 2.
Step 8: trans-Hex-2-enoyl-CoA => Hexanoyl-CoA. trans-Hex-2-enoyl-CoA + NADPH + H+ <=> Hexanoyl-CoA + NADP+ (R06985, EC 1.3.1.38). Catalysed by mitochondrial enoyl-[acyl-carrier protein] reductase / trans-2-enoyl-CoA reductase: 135461351.
Step 9: Hexanoyl-CoA + Acetyl-CoA <=> 3-Oxooctanoyl-CoA. Reaction R04747 (135466545, 135470025, 135477606), as in step 20 of reaction sequence 2.
Step 10: 3-Oxooctanoyl-CoA <=> (S)-3-Hydroxyoctanoyl-CoA. Reaction R04745 (135461306, 135478050, 135481232), as in step 19 of reaction sequence 2.
Step 11: (S)-3-Hydroxyoctanoyl-CoA <=> trans-Oct-2-enoyl-CoA. Reaction R04746 (135466780, 135478050, 135481232), as in step 18 of reaction sequence 2.
Step 12: trans-Oct-2-enoyl-CoA => Octanoyl-CoA. Octanoyl-CoA + NADP+ <=> trans-Oct-2-enoyl-CoA + NADPH + H+ (R03776, EC 1.3.1.38). Catalysed by mitochondrial enoyl-[acyl-carrier protein] reductase / trans-2-enoyl-CoA reductase: 135461351.
Step 13: Octanoyl-CoA + Acetyl-CoA <=> 3-Oxodecanoyl-CoA. Reaction R03778 (135466545, 135470025, 135477606), as in step 16 of reaction sequence 2.
Step 14: 3-Oxodecanoyl-CoA <=> (S)-Hydroxydecanoyl-CoA. Reaction R04743 (135461306, 135478050, 135481232), as in step 15 of reaction sequence 2.
Step 15: (S)-Hydroxydecanoyl-CoA <=> trans-Dec-2-enoyl-CoA. Reaction R04744 (135466780, 135478050, 135481232), as in step 14 of reaction sequence 2.
Step 16: trans-Dec-2-enoyl-CoA => Decanoyl-CoA. Decanoyl-CoA + NADP+ <=> trans-Dec-2-enoyl-CoA + NADPH + H+ (R04753, EC 1.3.1.38). Catalysed by mitochondrial enoyl-[acyl-carrier protein] reductase / trans-2-enoyl-CoA reductase: 135461351.
Step 17: Decanoyl-CoA + Acetyl-CoA <=> 3-Oxododecanoyl-CoA. Reaction R04742 (135466545, 135470025, 135477606), as in step 12 of reaction sequence 2.
Step 18: 3-Oxododecanoyl-CoA <=> (S)-3-Hydroxydodecanoyl-CoA. Reaction R04741 (135461306, 135478050, 135481232), as in step 11 of reaction sequence 2.
Step 19: (S)-3-Hydroxydodecanoyl-CoA <=> 2-trans-Dodecenoyl-CoA. Reaction R04170 (135466780, 135478050, 135481232), as in step 10 of reaction sequence 2.
Step 20: 2-trans-Dodecenoyl-CoA => Lauroyl-CoA. Lauroyl-CoA + NADP+ <=> 2-trans-Dodecenoyl-CoA + NADPH + H+ (R03856, EC 1.3.1.38). Catalysed by mitochondrial enoyl-[acyl-carrier protein] reductase / trans-2-enoyl-CoA reductase: 135461351.
Step 21: Lauroyl-CoA + Acetyl-CoA <=> 3-Oxotetradecanoyl-CoA. Reaction R03858 (135466545, 135470025, 135477606), as in step 8 of reaction sequence 2.
Step 22: 3-Oxotetradecanoyl-CoA <=> (S)-3-Hydroxytetradecanoyl-CoA. Reaction R04739 (135461306, 135478050, 135481232), as in step 7 of reaction sequence 2.
Step 23: (S)-3-Hydroxytetradecanoyl-CoA <=> trans-Tetradec-2-enoyl-CoA. Reaction R04740 (135466780, 135478050, 135481232), as in step 6 of reaction sequence 2.
Step 24: trans-Tetradec-2-enoyl-CoA => Tetradecanoyl-CoA. Tetradecanoyl-CoA + NADP+ <=> trans-Tetradec-2-enoyl-CoA + NADPH + H+ (R03989, EC 1.3.1.38). Catalysed by mitochondrial enoyl-[acyl-carrier protein] reductase / trans-2-enoyl-CoA reductase: 135461351.
Step 25: Tetradecanoyl-CoA + Acetyl-CoA <=> 3-Oxopalmitoyl-CoA. Reaction R03991 (135466545, 135470025, 135477606), as in step 4 of reaction sequence 2.
Step 26: 3-Oxopalmitoyl-CoA <=> (S)-3-Hydroxyhexadecanoyl-CoA. Reaction R04737 (135461306, 135478050, 135481232), as in step 3 of reaction sequence 2.
Step 27: (S)-3-Hydroxyhexadecanoyl-CoA <=> trans-Hexadec-2-enoyl-CoA. Reaction R04738 (135466780, 135478050, 135481232), as in step 2 of reaction sequence 2.
Step 28: trans-Hexadec-2-enoyl-CoA => Palmitoyl-CoA. Palmitoyl-CoA + NADP+ <=> trans-Hexadec-2-enoyl-CoA + NADPH + H+ (R01278, EC 1.3.1.38). Catalysed by mitochondrial enoyl-[acyl-carrier protein] reductase / trans-2-enoyl-CoA reductase: 135461351.

Reaction sequence 4
Step 1: Acetyl-CoA => Malonyl-CoA. ATP + Acetyl-CoA + HCO3- <=> ADP + Orthophosphate + Malonyl-CoA (R00742, EC 6.4.1.2). Catalysed by acetyl-CoA carboxylase / biotin carboxylase 1: 135482217.
Step 2: Malonyl-CoA => Malonyl-[acyl-carrier protein]. Malonyl-CoA + Acyl-carrier protein <=> CoA + Malonyl-[acyl-carrier protein] (R01626, EC 2.3.1.39, 2.3.1.85). Catalysed by [acyl-carrier-protein] S-malonyltransferase: 135470929; fatty acid synthase, animal type: 135473004.
Step 3: From the substrate of step 1: Acetyl-CoA => Acetyl-[acyl-carrier protein]. Acetyl-CoA + Acyl-carrier protein <=> CoA + Acetyl-[acyl-carrier protein] (R01624, EC 2.3.1.85). Catalysed by fatty acid synthase, animal type: 135473004.
Step 4: Acetyl-[acyl-carrier protein] + Malonyl-[acyl-carrier protein] => Acetoacetyl-[acp]. Reaction R04355 (135473004, 135477217), as in step 1 of reaction sequence 1.

Reaction sequence 5 (genes listed for only part of it)
Step 1: (6Z,9Z,12Z,15Z,18Z,21Z)-Tetracosahexaenoyl-CoA => (2E,6Z,9Z,12Z,15Z,18Z,21Z)-Tetracosaheptaenoyl-CoA. Reaction R07934.
Step 2: (2E,6Z,9Z,12Z,15Z,18Z,21Z)-Tetracosaheptaenoyl-CoA => (3R,6Z,9Z,12Z,15Z,18Z,21Z)-3-Hydroxytetracosahexaenoyl-CoA. (3R,6Z,9Z,12Z,15Z,18Z,21Z)-3-Hydroxytetracosahexaenoyl-CoA <=> (2E,6Z,9Z,12Z,15Z,18Z,21Z)-Tetracosaheptaenoyl-CoA + H2O (R07935, EC 4.2.1.119). Catalysed by (3R)-3-hydroxyacyl-CoA dehydrogenase / 3a,7a,12a-trihydroxy-5b-cholest-24-enoyl-CoA hydratase / enoyl-CoA hydratase 2: 135472330.
Step 3: (3R,6Z,9Z,12Z,15Z,18Z,21Z)-3-Hydroxytetracosahexaenoyl-CoA => (6Z,9Z,12Z,15Z,18Z,21Z)-3-Oxotetracosahexaenoyl-CoA. (3R,6Z,9Z,12Z,15Z,18Z,21Z)-3-Hydroxytetracosahexaenoyl-CoA + NAD+ <=> (6Z,9Z,12Z,15Z,18Z,21Z)-3-Oxotetracosahexaenoyl-CoA + NADH + H+ (R07936, EC 1.1.1.-). Catalysed by (3R)-3-hydroxyacyl-CoA dehydrogenase / 3a,7a,12a-trihydroxy-5b-cholest-24-enoyl-CoA hydratase / enoyl-CoA hydratase 2: 135472330.
Step 4: (6Z,9Z,12Z,15Z,18Z,21Z)-3-Oxotetracosahexaenoyl-CoA => (4Z,7Z,10Z,13Z,16Z,19Z)-Docosahexaenoyl-CoA. (4Z,7Z,10Z,13Z,16Z,19Z)-Docosahexaenoyl-CoA + Acetyl-CoA <=> CoA + (6Z,9Z,12Z,15Z,18Z,21Z)-3-Oxotetracosahexaenoyl-CoA (R07937, EC 2.3.1.16, 2.3.1.176). Catalysed by acetyl-CoA acyltransferase 1: 135477606; sterol carrier protein 2: 135469806.
Step 5: New starting compound: (6Z,9Z,12Z,15Z,18Z)-Tetracosapentaenoyl-CoA => (2E,6Z,9Z,12Z,15Z,18Z)-Tetracosahexaenoyl-CoA. Reaction R07950.
Step 6: (2E,6Z,9Z,12Z,15Z,18Z)-Tetracosahexaenoyl-CoA => (3R,6Z,9Z,12Z,15Z,18Z)-3-Hydroxytetracosapentaenoyl-CoA. (3R,6Z,9Z,12Z,15Z,18Z)-3-Hydroxytetracosapentaenoyl-CoA <=> (2E,6Z,9Z,12Z,15Z,18Z)-Tetracosahexaenoyl-CoA + H2O (R07951, EC 4.2.1.119). Catalysed by (3R)-3-hydroxyacyl-CoA dehydrogenase / 3a,7a,12a-trihydroxy-5b-cholest-24-enoyl-CoA hydratase / enoyl-CoA hydratase 2: 135472330.
Step 7: (3R,6Z,9Z,12Z,15Z,18Z)-3-Hydroxytetracosapentaenoyl-CoA => (6Z,9Z,12Z,15Z,18Z)-3-Oxotetracosapentaenoyl-CoA. (3R,6Z,9Z,12Z,15Z,18Z)-3-Hydroxytetracosapentaenoyl-CoA + NAD+ <=> (6Z,9Z,12Z,15Z,18Z)-3-Oxotetracosapentaenoyl-CoA + NADH + H+ (R07952, EC 1.1.1.-). Catalysed by (3R)-3-hydroxyacyl-CoA dehydrogenase / 3a,7a,12a-trihydroxy-5b-cholest-24-enoyl-CoA hydratase / enoyl-CoA hydratase 2: 135472330.
Step 8: (6Z,9Z,12Z,15Z,18Z)-3-Oxotetracosapentaenoyl-CoA => (4Z,7Z,10Z,13Z,16Z)-Docosapentaenoyl-CoA. (4Z,7Z,10Z,13Z,16Z)-Docosapentaenoyl-CoA + Acetyl-CoA <=> CoA + (6Z,9Z,12Z,15Z,18Z)-3-Oxotetracosapentaenoyl-CoA (R07953, EC 2.3.1.16, 2.3.1.176). Catalysed by acetyl-CoA acyltransferase 1: 135477606; sterol carrier protein 2: 135469806.

Further reactions
Hexadecanoic acid => Palmitoyl-CoA. ATP + Hexadecanoic acid + CoA <=> AMP + Palmitoyl-CoA + Diphosphate (R01280, EC 6.2.1.3). Catalysed by long-chain-fatty-acid---CoA ligase: 135462064, 135467552, 135476283, 135479003, 135482318; long-chain-fatty-acid---CoA ligase: 135472812.
Hexadecanoyl-[acp] => Hexadecanoic acid. Hexadecanoyl-[acp] + H2O <=> Acyl-carrier protein + Hexadecanoic acid (R01706, EC 2.3.1.85). Catalysed by fatty acid synthase, animal type: 135473004.
Hexadecanoyl-[acp] => 3-Oxostearoyl-[acp]. Hexadecanoyl-[acp] + Malonyl-[acyl-carrier protein] <=> 3-Oxostearoyl-[acp] + Acyl-carrier protein + CO2 (R07762, EC 2.3.1.179). Catalysed by 3-oxoacyl-[acyl-carrier-protein] synthase II: 135477217.
3-Oxostearoyl-CoA => 3-Hydroxyoctadecanoyl-CoA. 3-Oxostearoyl-CoA + NADPH + H+ <=> 3-Hydroxyoctadecanoyl-CoA + NADP+ (R07759, EC 1.1.1.330). Catalysed by 17beta-estradiol 17-dehydrogenase / very-long-chain 3-oxoacyl-CoA reductase: 135468395.
(2E)-Octadecenoyl-CoA => Stearoyl-CoA. (2E)-Octadecenoyl-CoA + NADPH + H+ <=> Stearoyl-CoA + NADP+ (R07761, EC 1.3.1.93). Catalysed by very-long-chain enoyl-CoA reductase: 135470570.
Links Stearoyl-CoA and Oleoyl-CoA. Stearoyl-CoA + 2 Ferrocytochrome b5 + Oxygen + 2 H+ <=> Oleoyl-CoA + 2 Ferricytochrome b5 + 2 H2O (R02222, EC 1.14.19.1). Catalysed by stearoyl-CoA desaturase (Delta-9 desaturase): 135466770.
L-Palmitoylcarnitine => Palmitoyl-CoA. Palmitoyl-CoA + L-Carnitine <=> CoA + L-Palmitoylcarnitine (R01923, EC 2.3.1.21). Catalysed by carnitine O-palmitoyltransferase 1, liver isoform: 135481899; carnitine O-palmitoyltransferase 2: 135470254.
Malonate => Malonyl-CoA. ATP + Malonate + CoA <=> AMP + Diphosphate + Malonyl-CoA (R12300, EC 6.2.1.76, 6.2.1.-). Catalysed by malonyl-CoA/methylmalonyl-CoA synthetase: 135475483.

Other genes on the map
135470706: very long chain fatty acid elongase 2-like [K10244; EC 2.3.1.199]
135475546: very long chain fatty acid elongase 5-like [K10244; EC 2.3.1.199]
135471140: very long chain fatty acid elongase 4-like [K10249; EC 2.3.1.199]
135471545: elongation of very long chain fatty acids protein 7 [K10250; EC 2.3.1.199]
135480487: 17beta-estradiol 17-dehydrogenase / 3alpha(17beta)-hydroxysteroid dehydrogenase (NAD+) / 3-oxoacyl-[acyl-carrier protein] reductase alpha subunit [K13370; EC 1.1.1.62, 1.1.1.239]

The pathway described above: Fatty acid metabolism - Liolophura japonica (common chiton)
KEGG pathway ljp01212
Class: Pathway map

Modules complete in this genome
beta-Oxidation, acyl-CoA synthesis (M00086)
Fatty acid biosynthesis, initiation (M00082)
Fatty acid biosynthesis, elongation (M00083)
Fatty acid elongation in mitochondria (M00085)
beta-Oxidation (M00087)
